One subsystem of GCF_009876375.1 (pascalaldo/bigg_models_data), a genome-scale metabolic model of an organism or community that the file does not name: 3 reactions and 4 genes.
The model file names no subsystems; reactions are grouped by the subsystem or pathway that their identifiers have in BiGG, VMH, KEGG or MetaCyc, so a group may be only a fragment of its pathway.

reaction | equation | compartment | EC | gene rule | PMID
CO2FO | Carbon monoxide + Oxidized ferredoxin + H2O => CO2 + Reduced ferredoxin + 2 H+ | cytosol | - | CLOINNGCF_009876375_07110 | -
FNRR3 | Oxidized ferredoxin + Hydrogen => Reduced ferredoxin + 2 H+ | cytosol | - | CLOINNGCF_009876375_14500 or CLOINNGCF_009876375_19500 | -
NADH dehydrogenase (ubiquinone-8 & 3.5 protons) | 4.5 H+ [cytosol] + NADH [cytosol] + Ubiquinone-8 [cytosol] => 3.5 H+ [extracellular space] + NAD+ [cytosol] + Ubiquinol-8 [cytosol] | several | 1.6.5.3 | CLOINNGCF_009876375_20355 | -

Genes: CLOINNGCF_009876375_07110, CLOINNGCF_009876375_14500, CLOINNGCF_009876375_19500, CLOINNGCF_009876375_20355

Subsystem: Oxidoreduction of electron transfer metabolites